Peptide metabolism in Actinomyces graevenitzii C83
Subsystem of AGORA 1.03 Actinomyces graevenitzii C83, a genome-scale metabolic model of Actinomyces graevenitzii C83. It holds 18 reactions and 6 genes.

1. Hydrolysis of L-alanyl-L-aspartate (ALAASP1c)
   L-alanyl-L-aspartate + Water <-> L-alanine + L-aspartate(1-)  (cytosol)
   Genes: (g.26676.CDS.812 or g.26676.CDS.1200) or g.26676.CDS.947 or (g.26676.CDS.535 or g.26676.CDS.779 or g.26676.CDS.274)

2. Hydrolysis of L-alanyl-L-glutamine (ALAGLN1c)
   L-alanyl-L-glutamine + Water <-> L-alanine + L-glutamine  (cytosol)
   Genes: (g.26676.CDS.812 or g.26676.CDS.1200) or g.26676.CDS.947 or (g.26676.CDS.274 or g.26676.CDS.779 or g.26676.CDS.535)

3. Hydrolysis of L-alanyl-L-glutamate (ALAGLU1c)
   L-alanyl-L-glutamate + Water <-> L-alanine + L-glutamate(1-)  (cytosol)
   Genes: (g.26676.CDS.812 or g.26676.CDS.1200) or g.26676.CDS.947 or (g.26676.CDS.274 or g.26676.CDS.779 or g.26676.CDS.535)

4. Hydrolysis of L-alanylglycine (ALAGLY1c)
   L-alanylglycine + Water <-> L-alanine + Glycine  (cytosol)
   Genes: (g.26676.CDS.812 or g.26676.CDS.1200) or g.26676.CDS.947 or (g.26676.CDS.535 or g.26676.CDS.779 or g.26676.CDS.274)

5. Hydrolysis of L-alanyl-L-histidine (ALAHIS1c)
   L-alanyl-L-histidine + Water <-> L-alanine + L-histidine  (cytosol)
   Genes: (g.26676.CDS.1200 or g.26676.CDS.812) or g.26676.CDS.947 or (g.26676.CDS.779 or g.26676.CDS.274 or g.26676.CDS.535)

6. Hydrolysis of L-alanyl-L-leucine (ALALEU1c)
   L-alanyl-L-leucine + Water <-> L-alanine + L-leucine  (cytosol)
   Genes: (g.26676.CDS.1200 or g.26676.CDS.812) or g.26676.CDS.947 or (g.26676.CDS.535 or g.26676.CDS.779 or g.26676.CDS.274)

7. Hydrolysis of L-alanyl-L-threonine (ALATHR1c)
   L-alanyl-L-threonine + Water <-> L-alanine + L-threonine  (cytosol)
   Genes: (g.26676.CDS.1200 or g.26676.CDS.812) or g.26676.CDS.947 or (g.26676.CDS.779 or g.26676.CDS.274 or g.26676.CDS.535)

8. Hydrolysis of L-methionyl-L-alanine (METALA1c)
   Water + L-methionyl-L-alanine <-> L-alanine + L-methionine  (cytosol)
   Genes: (g.26676.CDS.1200 or g.26676.CDS.812) or g.26676.CDS.947 or (g.26676.CDS.779 or g.26676.CDS.274 or g.26676.CDS.535)

9. Hydrolysis of Glycyl-L-methionine (GLYMET1c)
   Glycyl-L-methionine + Water <-> Glycine + L-methionine  (cytosol)
   Genes: (g.26676.CDS.812 or g.26676.CDS.1200) or g.26676.CDS.947 or (g.26676.CDS.535 or g.26676.CDS.274 or g.26676.CDS.779)

10. Hydrolysis of Glycyl-L-asparagine (GLYASN1c)
   Glycyl-L-asparagine + Water <-> L-asparagine + Glycine  (cytosol)
   Genes: (g.26676.CDS.1200 or g.26676.CDS.812) or g.26676.CDS.947 or (g.26676.CDS.779 or g.26676.CDS.274 or g.26676.CDS.535)

11. Hydrolysis of Glycyl-L-aspartate (GLYASP1c)
   Glycyl-L-aspartate + Water <-> L-aspartate(1-) + Glycine  (cytosol)
   Genes: (g.26676.CDS.812 or g.26676.CDS.1200) or g.26676.CDS.947 or (g.26676.CDS.779 or g.26676.CDS.274 or g.26676.CDS.535)

12. Hydrolysis of Glycyl-L-glutamine (GLYGLN1c)
   Glycyl-L-glutamine + Water <-> L-glutamine + Glycine  (cytosol)
   Genes: (g.26676.CDS.1200 or g.26676.CDS.812) or g.26676.CDS.947 or (g.26676.CDS.274 or g.26676.CDS.779 or g.26676.CDS.535)

13. Hydrolysis of Glycyl-L-glutamate (GLYGLU1c)
   Glycyl-L-glutamate + Water <-> L-glutamate(1-) + Glycine  (cytosol)
   Genes: (g.26676.CDS.1200 or g.26676.CDS.812) or g.26676.CDS.947 or (g.26676.CDS.535 or g.26676.CDS.274 or g.26676.CDS.779)

14. Hydrolysis of Glycylleucine (GLYLEUHYDROc), EC 3.4.11.2
   Glycylleucine + Water <-> Glycine + L-leucine  (cytosol)
   Genes: (g.26676.CDS.812 or g.26676.CDS.1200) or g.26676.CDS.947 or (g.26676.CDS.779 or g.26676.CDS.274 or g.26676.CDS.535)

15. Hydrolysis of Glycylphenylalanine (GLYPHEHYc), EC 3.4.11.2, 3.4.13
   Glycylphenylalanine + Water <-> Glycine + L-phenylalanine  (cytosol)
   Genes: (g.26676.CDS.1200 or g.26676.CDS.812) or g.26676.CDS.947 or (g.26676.CDS.274 or g.26676.CDS.779 or g.26676.CDS.535)

16. Hydrolysis of Prolylglycine (GLYPROPRO1c), EC 3.4.13.18
   Glycylproline + Water <-> Glycine + L-proline  (cytosol)
   Genes: (g.26676.CDS.1200 or g.26676.CDS.812) or g.26676.CDS.947 or (g.26676.CDS.779 or g.26676.CDS.274 or g.26676.CDS.535)

17. Hydrolysis of Glycyl-L-tyrosine (GLYTYR1c)
   Glycyl-L-tyrosine + Water <-> Glycine + L-tyrosine  (cytosol)
   Genes: (g.26676.CDS.1200 or g.26676.CDS.812) or g.26676.CDS.947 or (g.26676.CDS.535 or g.26676.CDS.274 or g.26676.CDS.779)

18. Gly-Cys aminopeptidase (AMPTASEGC)
   Gly-Cys + Water -> L-cysteine + Glycine  (cytosol)
   Genes: (g.26676.CDS.1200 or g.26676.CDS.812) or g.26676.CDS.947 or (g.26676.CDS.535 or g.26676.CDS.274 or g.26676.CDS.779)

Genes: g.26676.CDS.812, g.26676.CDS.1200, g.26676.CDS.947, g.26676.CDS.535, g.26676.CDS.779, g.26676.CDS.274